1650663.0 (lanl/friendlyNets): Pentose and glucuronate interconversions
Organism: Allofournierella massiliensis
3 reactions and 4 genes.
The model file names no subsystems; reactions are grouped by the subsystem or pathway that their identifiers have in BiGG, VMH, KEGG or MetaCyc, so a group may be only a fragment of its pathway.

1. UDP-glucose:NAD+ 6-oxidoreductase, EC 1.1.1.22
   2 NAD + UDP-glucose + H2O <-> 2 NADH + UDPglucuronate + 3 H+  (cytosol)
   Genes: WP_058966250.1 or WP_058964175.1

2. ATP:D-xylulose 5-phosphotransferase, EC 2.7.1.17
   D-Lyxulose + ATP -> D-Xylulose5-phosphate + ADP + H+  (cytosol)
   Genes: WP_058965548.1

3. L-ribulose-5-phosphate 4-epimerase, EC 5.1.3.4
   L-ribulose-5-phosphate <-> D-Xylulose5-phosphate  (cytosol)
   Genes: WP_058963239.1